A KEGG organism pathway
Organism: Empedobacter brevis (Prokaryotes > Bacteria > Bacteroidota > Empedobacter) (part 3 of 6)
The steps and any description are KEGG's general ones. This genome's genes are matched to them by orthology.

[Reaction sequence 42 (genes listed for only part of it)]
Step 1: Chorismate <=> Isochorismate (R01717, EC 5.4.4.2). Catalysed by isochorismate synthase: F0358_09865.
Step 2: Isochorismate <=> 2-Succinyl-5-enolpyruvyl-6-hydroxy-3-cyclohexene-1-carboxylate. Isochorismate + 2-Oxoglutarate <=> 2-Succinyl-5-enolpyruvyl-6-hydroxy-3-cyclohexene-1-carboxylate + CO2 (R08165, EC 2.2.1.9). Catalysed by 2-succinyl-5-enolpyruvyl-6-hydroxy-3-cyclohexene-1-carboxylate synthase: menD (F0358_11555).
Step 3: 2-Succinyl-5-enolpyruvyl-6-hydroxy-3-cyclohexene-1-carboxylate <=> (1R,6R)-6-Hydroxy-2-succinylcyclohexa-2,4-diene-1-carboxylate. Reaction R08166. No gene is listed for this step.
Step 4: (1R,6R)-6-Hydroxy-2-succinylcyclohexa-2,4-diene-1-carboxylate <=> 2-Succinylbenzoate. 2-Succinylbenzoate + H2O <=> (1R,6R)-6-Hydroxy-2-succinylcyclohexa-2,4-diene-1-carboxylate (R04031, EC 4.2.1.113). Catalysed by o-succinylbenzoate synthase: F0358_00495.
Step 5: 2-Succinylbenzoate <=> 2-Succinylbenzoyl-CoA. ATP + 2-Succinylbenzoate + CoA <=> AMP + Diphosphate + 2-Succinylbenzoyl-CoA (R04030, EC 6.2.1.26). Catalysed by o-succinylbenzoate---CoA ligase: F0358_00485.
Step 6: 2-Succinylbenzoyl-CoA <=> 1,4-Dihydroxy-2-naphthoyl-CoA. 2-Succinylbenzoyl-CoA <=> 1,4-Dihydroxy-2-naphthoyl-CoA + H2O (R07263, EC 4.1.3.36). Catalysed by naphthoate synthase: F0358_09870.
Step 7: 1,4-Dihydroxy-2-naphthoyl-CoA <=> 1,4-Dihydroxy-2-naphthoate. 1,4-Dihydroxy-2-naphthoyl-CoA + H2O <=> 1,4-Dihydroxy-2-naphthoate + CoA (R07262, EC 3.1.2.28). Catalysed by 1,4-dihydroxy-2-naphthoyl-CoA hydrolase: F0358_09860.
Step 8: 1,4-Dihydroxy-2-naphthoate + all-trans-Polyprenyl diphosphate <=> Demethylmenaquinol. all-trans-Polyprenyl diphosphate + 1,4-Dihydroxy-2-naphthoate <=> Demethylmenaquinol + Diphosphate + CO2 (R10757, EC 2.5.1.74). Catalysed by 1,4-dihydroxy-2-naphthoate polyprenyltransferase: menA (F0358_09930).
Step 9: Demethylmenaquinol <=> Menaquinol. Demethylmenaquinol + S-Adenosyl-L-methionine <=> Menaquinol + S-Adenosyl-L-homocysteine (R09736, EC 2.1.1.163). Catalysed by demethylmenaquinone methyltransferase / 2-methoxy-6-polyprenyl-1,4-benzoquinol methylase: ubiE (F0358_08805).

[Reaction sequence 43 (genes listed for only part of it)]
Step 1: L-Aspartate <=> 4-Phospho-L-aspartate. Reaction R00480 (F0358_03605, thrA), as in step 1 of reaction sequence 6.
Step 2: 4-Phospho-L-aspartate <=> L-Aspartate 4-semialdehyde. Reaction R02291 (F0358_04665), as in step 2 of reaction sequence 6.
Step 3: L-Aspartate 4-semialdehyde <=> L-Homoserine. Reaction R01773 (F0358_13860, thrA), as in step 3 of reaction sequence 10. Alternatively: Reaction R01775 (F0358_13860, thrA), as in step 3 of reaction sequence 10.
Step 4: L-Homoserine <=> O-Succinyl-L-homoserine. Succinyl-CoA + L-Homoserine <=> CoA + O-Succinyl-L-homoserine (R01777, EC 2.3.1.46). Catalysed by homoserine O-acetyltransferase/O-succinyltransferase: metX (F0358_04705).
Step 5: O-Succinyl-L-homoserine <=> L-Cystathionine. Reaction R03260. No gene is listed for this step.
Step 6: From the product of step 3: L-Homoserine <=> O-Phospho-L-homoserine. Reaction R01771 (F0358_04990), as in step 4 of reaction sequence 10.
Step 7: O-Phospho-L-homoserine <=> L-Cystathionine. Reaction R13363. No gene is listed for this step.
Step 8: L-Cystathionine <=> L-Homocysteine. L-Cystathionine + H2O <=> L-Homocysteine + Ammonia + Pyruvate (R01286, EC 4.4.1.13). Catalysed by cysteine-S-conjugate beta-lyase: F0358_05765.
Step 9: L-Homocysteine <=> L-Methionine. 5-Methyltetrahydrofolate + L-Homocysteine <=> Tetrahydrofolate + L-Methionine (R00946, EC 2.1.1.13). Catalysed by 5-methyltetrahydrofolate--homocysteine methyltransferase: F0358_13865, metH (F0358_13870).

[Reaction sequence 44 (genes listed for only part of it)]
Step 1: Phenylacetic acid <=> Phenylacetyl-CoA. ATP + Phenylacetic acid + CoA <=> AMP + Diphosphate + Phenylacetyl-CoA (R02539, EC 6.2.1.30). Catalysed by phenylacetate-CoA ligase: F0358_13585, F0358_16600.
Step 2: Phenylacetyl-CoA <=> 2-(1,2-Epoxy-1,2-dihydrophenyl)acetyl-CoA. Phenylacetyl-CoA + Oxygen + NADPH + H+ <=> 2-(1,2-Epoxy-1,2-dihydrophenyl)acetyl-CoA + H2O + NADP+ (R09838, EC 1.14.13.149). Catalysed by ring-1,2-phenylacetyl-CoA epoxidase subunit PaaA: paaA (F0358_13570); ring-1,2-phenylacetyl-CoA epoxidase subunit PaaC: paaC (F0358_13560); ring-1,2-phenylacetyl-CoA epoxidase subunit PaaD: paaJ (F0358_13555); ring-1,2-phenylacetyl-CoA epoxidase subunit PaaE: F0358_12315, paaK (F0358_13575).
Step 3: 2-(1,2-Epoxy-1,2-dihydrophenyl)acetyl-CoA <=> 2-Oxepin-2(3H)-ylideneacetyl-CoA (R09837, EC 5.3.3.18). Catalysed by 2-(1,2-epoxy-1,2-dihydrophenyl)acetyl-CoA isomerase: F0358_13550.
Step 4: 2-Oxepin-2(3H)-ylideneacetyl-CoA <=> 3-Oxo-5,6-dehydrosuberyl-CoA semialdehyde. 2-Oxepin-2(3H)-ylideneacetyl-CoA + H2O <=> 3-Oxo-5,6-dehydrosuberyl-CoA semialdehyde (R09836, EC 3.3.2.12). Catalysed by oxepin-CoA hydrolase / 3-oxo-5,6-dehydrosuberyl-CoA semialdehyde dehydrogenase: paaZ (F0358_13525).
Step 5: 3-Oxo-5,6-dehydrosuberyl-CoA semialdehyde <=> 3-Oxo-5,6-dehydrosuberyl-CoA. 3-Oxo-5,6-dehydrosuberyl-CoA semialdehyde + NADP+ + H2O <=> 3-Oxo-5,6-dehydrosuberyl-CoA + NADPH + H+ (R09820, EC 1.2.1.91). Catalysed by oxepin-CoA hydrolase / 3-oxo-5,6-dehydrosuberyl-CoA semialdehyde dehydrogenase: paaZ.
Step 6: 3-Oxo-5,6-dehydrosuberyl-CoA <=> 5-Carboxy-2-pentenoyl-CoA. 3-Oxo-5,6-dehydrosuberyl-CoA + CoA <=> 5-Carboxy-2-pentenoyl-CoA + Acetyl-CoA (R09839, EC 2.3.1.223). Catalysed by 2-(1,2-epoxy-1,2-dihydrophenyl)acetyl-CoA isomerase: F0358_13550.
Step 7: 5-Carboxy-2-pentenoyl-CoA <=> (3S)-3-Hydroxyadipyl-CoA. Reaction R06942. No gene is listed for this step.
Step 8: (3S)-3-Hydroxyadipyl-CoA <=> 3-Oxoadipyl-CoA. (3S)-3-Hydroxyadipyl-CoA + NAD+ <=> 3-Oxoadipyl-CoA + NADH + H+ (R06941, EC 1.1.1.157). Catalysed by 3-hydroxybutyryl-CoA dehydrogenase: F0358_06990, F0358_13545.
Step 9: 3-Oxoadipyl-CoA <=> Succinyl-CoA. Succinyl-CoA + Acetyl-CoA <=> CoA + 3-Oxoadipyl-CoA (R00829, EC 2.3.1.16). Catalysed by acetyl-CoA acyltransferase: F0358_01175.

[Reaction sequence 45 (genes listed for only part of it)]
Step 1: Malonyl-[acyl-carrier protein] <=> Malonyl-[acp] methyl ester. Reaction R09543. No gene is listed for this step.
Step 2: Malonyl-[acp] methyl ester <=> 3-Ketoglutaryl-[acp] methyl ester. Malonyl-[acp] methyl ester + Malonyl-[acyl-carrier protein] <=> 3-Ketoglutaryl-[acp] methyl ester + CO2 + Acyl-carrier protein (R10115, EC 2.3.1.179, 2.3.1.41). Catalysed by 3-oxoacyl-[acyl-carrier-protein] synthase I: F0358_16670, F0358_16730; 3-oxoacyl-[acyl-carrier-protein] synthase II: fabF, F0358_16655.
Step 3: 3-Ketoglutaryl-[acp] methyl ester <=> 3-Hydroxyglutaryl-[acp] methyl ester. 3-Ketoglutaryl-[acp] methyl ester + NADPH + H+ <=> 3-Hydroxyglutaryl-[acp] methyl ester + NADP+ (R10116, EC 1.1.1.100). Catalysed by 3-oxoacyl-[acyl-carrier protein] reductase: fabG, F0358_11635.
Step 4: 3-Hydroxyglutaryl-[acp] methyl ester <=> Enoylglutaryl-[acp] methyl ester. 3-Hydroxyglutaryl-[acp] methyl ester <=> Enoylglutaryl-[acp] methyl ester + H2O (R10117, EC 4.2.1.59). Catalysed by 3-hydroxyacyl-[acyl-carrier-protein] dehydratase: F0358_16630.
Step 5: Enoylglutaryl-[acp] methyl ester <=> Glutaryl-[acp] methyl ester. Reaction R10118. No gene is listed for this step.
Step 6: Glutaryl-[acp] methyl ester <=> 3-Ketopimeloyl-[acp] methyl ester. Glutaryl-[acp] methyl ester + Malonyl-[acyl-carrier protein] <=> 3-Ketopimeloyl-[acp] methyl ester + CO2 + Acyl-carrier protein (R10119, EC 2.3.1.179, 2.3.1.41). Catalysed by 3-oxoacyl-[acyl-carrier-protein] synthase I: F0358_16670, F0358_16730; 3-oxoacyl-[acyl-carrier-protein] synthase II: fabF, F0358_16655.
Step 7: 3-Ketopimeloyl-[acp] methyl ester <=> 3-Hydroxypimeloyl-[acp] methyl ester. 3-Ketopimeloyl-[acp] methyl ester + NADPH + H+ <=> 3-Hydroxypimeloyl-[acp] methyl ester + NADP+ (R10120, EC 1.1.1.100). Catalysed by 3-oxoacyl-[acyl-carrier protein] reductase: fabG, F0358_11635.
Step 8: 3-Hydroxypimeloyl-[acp] methyl ester <=> Enoylpimeloyl-[acp] methyl ester. 3-Hydroxypimeloyl-[acp] methyl ester <=> Enoylpimeloyl-[acp] methyl ester + H2O (R10121, EC 4.2.1.59). Catalysed by 3-hydroxyacyl-[acyl-carrier-protein] dehydratase: F0358_16630.
Step 9: Enoylpimeloyl-[acp] methyl ester <=> Pimeloyl-[acyl-carrier protein] methyl ester. Reaction R10122. No gene is listed for this step.
Step 10: Pimeloyl-[acyl-carrier protein] methyl ester <=> Pimeloyl-[acyl-carrier protein]. Reaction R09725. No gene is listed for this step.

[Reaction sequence 46 (genes listed for only part of it)]
Step 1: L-Glutamate <=> N-Acetyl-L-glutamate. Reaction R00259. No gene is listed for this step.
Step 2: N-Acetyl-L-glutamate <=> N-Acetyl-L-glutamate 5-phosphate. ATP + N-Acetyl-L-glutamate <=> ADP + N-Acetyl-L-glutamate 5-phosphate (R02649, EC 2.7.2.8). Catalysed by acetylglutamate kinase: argB (F0358_01515).
Step 3: N-Acetyl-L-glutamate 5-phosphate <=> N-Acetyl-L-glutamate 5-semialdehyde. N-Acetyl-L-glutamate 5-semialdehyde + Orthophosphate + NADP+ <=> N-Acetyl-L-glutamate 5-phosphate + NADPH + H+ (R03443, EC 1.2.1.38). Catalysed by N-acetyl-gamma-glutamyl-phosphate reductase: F0358_01495.
Step 4: N-Acetyl-L-glutamate 5-semialdehyde <=> N-Acetylornithine. N-Acetylornithine + 2-Oxoglutarate <=> N-Acetyl-L-glutamate 5-semialdehyde + L-Glutamate (R02283, EC 2.6.1.11). Catalysed by acetylornithine/N-succinyldiaminopimelate aminotransferase: F0358_01485, F0358_12580.
Step 5: N-Acetylornithine + Carbamoyl phosphate <=> N-Acetyl-L-citrulline. Reaction R07245. No gene is listed for this step.
Step 6: N-Acetyl-L-citrulline <=> L-Citrulline. N-Acetyl-L-citrulline + H2O <=> Acetate + L-Citrulline (R09107, EC 3.5.1.16). Catalysed by acetylornithine deacetylase: F0358_01520.
Step 7: L-Citrulline + L-Aspartate <=> N-(L-Arginino)succinate. ATP + L-Citrulline + L-Aspartate <=> AMP + Diphosphate + N-(L-Arginino)succinate (R01954, EC 6.3.4.5). Catalysed by argininosuccinate synthase: argG (F0358_01500).
Step 8: N-(L-Arginino)succinate <=> L-Arginine + Fumarate. N-(L-Arginino)succinate <=> Fumarate + L-Arginine (R01086, EC 4.3.2.1). Catalysed by argininosuccinate lyase: argH (F0358_03585).

[Reaction sequence 47 (genes listed for only part of it)]
Step 1: GTP <=> Formamidopyrimidine nucleoside triphosphate. Reaction R00428 (folE), as in step 1 of reaction sequence 37.
Step 2: Formamidopyrimidine nucleoside triphosphate <=> 2,5-Diaminopyrimidine nucleoside triphosphate. Reaction R05046 (folE), as in step 2 of reaction sequence 37.
Step 3: 2,5-Diaminopyrimidine nucleoside triphosphate <=> 2,5-Diamino-6-(5'-triphosphoryl-3',4'-trihydroxy-2'-oxopentyl)-amino-4-oxopyrimidine. Reaction R05048 (folE), as in step 3 of reaction sequence 37.
Step 4: 2,5-Diamino-6-(5'-triphosphoryl-3',4'-trihydroxy-2'-oxopentyl)-amino-4-oxopyrimidine <=> 7,8-Dihydroneopterin 3'-triphosphate. Reaction R04639 (folE), as in step 4 of reaction sequence 37.
Step 5: 7,8-Dihydroneopterin 3'-triphosphate <=> 6-Carboxy-5,6,7,8-tetrahydropterin. 7,8-Dihydroneopterin 3'-triphosphate + H2O <=> 6-Carboxy-5,6,7,8-tetrahydropterin + Acetaldehyde + Triphosphate (R09959, EC 4.1.2.50). Catalysed by 6-pyruvoyltetrahydropterin/6-carboxytetrahydropterin synthase: F0358_04365, F0358_08050.
Step 6: 6-Carboxy-5,6,7,8-tetrahydropterin <=> 7-Carboxy-7-carbaguanine. 6-Carboxy-5,6,7,8-tetrahydropterin <=> 7-Carboxy-7-carbaguanine + Ammonia (R10002, EC 4.3.99.3). Catalysed by 7-carboxy-7-deazaguanine synthase: F0358_03990.
Step 7: 7-Carboxy-7-carbaguanine <=> 7-Cyano-7-carbaguanine. Reaction R09978. No gene is listed for this step.
Step 8: 7-Cyano-7-carbaguanine <=> 7-Aminomethyl-7-carbaguanine. Reaction R07605. No gene is listed for this step.

[Reaction sequence 48 (genes listed for only part of it)]
Step 1: Phosphoenolpyruvate + D-Erythrose 4-phosphate <=> 2-Dehydro-3-deoxy-D-arabino-heptonate 7-phosphate. Reaction R01826. No gene is listed for this step.
Step 2: 2-Dehydro-3-deoxy-D-arabino-heptonate 7-phosphate <=> 3-Dehydroquinate. 2-Dehydro-3-deoxy-D-arabino-heptonate 7-phosphate <=> 3-Dehydroquinate + Orthophosphate (R03083, EC 4.2.3.4). Catalysed by 3-dehydroquinate synthase: aroB (F0358_00595).
Step 3: 3-Dehydroquinate <=> 3-Dehydroshikimate. 3-Dehydroquinate <=> 3-Dehydroshikimate + H2O (R03084, EC 4.2.1.10). Catalysed by 3-dehydroquinate dehydratase II: F0358_07475.
Step 4: 3-Dehydroshikimate <=> Shikimate. Reaction R02413. No gene is listed for this step.
Step 5: Shikimate <=> Shikimate 3-phosphate. ATP + Shikimate <=> ADP + Shikimate 3-phosphate (R02412, EC 2.7.1.71). Catalysed by shikimate kinase: F0358_00320.
Step 6: Shikimate 3-phosphate <=> 5-O-(1-Carboxyvinyl)-3-phosphoshikimate. Phosphoenolpyruvate + Shikimate 3-phosphate <=> Orthophosphate + 5-O-(1-Carboxyvinyl)-3-phosphoshikimate (R03460, EC 2.5.1.19). Catalysed by 3-phosphoshikimate 1-carboxyvinyltransferase: F0358_05430.
Step 7: 5-O-(1-Carboxyvinyl)-3-phosphoshikimate <=> Chorismate. 5-O-(1-Carboxyvinyl)-3-phosphoshikimate <=> Chorismate + Orthophosphate (R01714, EC 4.2.3.5). Catalysed by chorismate synthase: aroC (F0358_08820).

[Reaction sequence 49 (genes listed for only part of it)]
Step 1: Acetyl-CoA + Oxaloacetate <=> Citrate. Reaction R00351 (F0358_01065), as in step 1 of reaction sequence 2.
Step 2: Citrate <=> cis-Aconitate. Reaction R01325 (F0358_03580, F0358_03575), as in step 2 of reaction sequence 2.
Step 3: cis-Aconitate <=> Isocitrate. Reaction R01900 (F0358_03580, F0358_03575), as in step 2 of reaction sequence 2.
Step 4: Isocitrate <=> Glyoxylate. Isocitrate <=> Succinate + Glyoxylate (R00479, EC 4.1.3.1). Catalysed by isocitrate/methylisocitrate lyase: aceA (F0358_10885).
Step 5: Acetyl-CoA + Glyoxylate <=> (S)-Malate. (S)-Malate + CoA <=> Acetyl-CoA + H2O + Glyoxylate (R00472, EC 2.3.3.9). Catalysed by malate synthase: aceB (F0358_10890).
Step 6: (S)-Malate <=> Oxaloacetate. Reaction R00342. No gene is listed for this step.

[Reaction sequence 50 (genes listed for only part of it)]
Step 1: Acetyl-CoA <=> Acetoacetyl-CoA. 2 Acetyl-CoA <=> CoA + Acetoacetyl-CoA (R00238, EC 2.3.1.16, 2.3.1.9). Catalysed by acetyl-CoA C-acetyltransferase: F0358_16930; acetyl-CoA acyltransferase: F0358_01175.
Step 2: Acetoacetyl-CoA + Acetyl-CoA <=> (S)-3-Hydroxy-3-methylglutaryl-CoA. (S)-3-Hydroxy-3-methylglutaryl-CoA + CoA <=> Acetyl-CoA + H2O + Acetoacetyl-CoA (R01978, EC 2.3.3.10). Catalysed by hydroxymethylglutaryl-CoA synthase: F0358_04090.
Step 3: (S)-3-Hydroxy-3-methylglutaryl-CoA <=> (R)-Mevalonate. Reaction R02082. No gene is listed for this step.
Step 4: (R)-Mevalonate <=> (R)-5-Phosphomevalonate. ATP + (R)-Mevalonate <=> ADP + (R)-5-Phosphomevalonate (R02245, EC 2.7.1.36). Catalysed by mevalonate kinase: F0358_03880.
Step 5: (R)-5-Phosphomevalonate <=> (R)-5-Diphosphomevalonate. Reaction R03245. No gene is listed for this step.
Step 6: (R)-5-Diphosphomevalonate <=> Isopentenyl diphosphate. ATP + (R)-5-Diphosphomevalonate <=> ADP + Orthophosphate + Isopentenyl diphosphate + CO2 (R01121, EC 4.1.1.33). Catalysed by diphosphomevalonate decarboxylase: F0358_06090.
Step 7: Isopentenyl diphosphate <=> Dimethylallyl diphosphate (R01123, EC 5.3.3.2). Catalysed by isopentenyl-diphosphate Delta-isomerase: F0358_08045.

[Reaction sequence 51 (genes listed for only part of it)]
Step 1: UDP <=> dUDP. Reaction R02018 (F0358_16370, F0358_10530, F0358_16375), as in step 7 of reaction sequence 7.
Step 2: dUDP <=> dUTP. Reaction R02331 (F0358_03060), as in step 8 of reaction sequence 7.
Step 3: dUTP <=> dUMP. dUTP + H2O <=> dUMP + Diphosphate (R02100, EC 3.6.1.23). Catalysed by dUTP diphosphatase: F0358_03960.
Step 4: dUMP <=> dTMP. dUMP + 5,10-Methylenetetrahydrofolate <=> Dihydrofolate + dTMP (R02101, EC 2.1.1.45). Catalysed by thymidylate synthase: F0358_07130.
Step 5: dTMP <=> dTDP. Reaction R02094. No gene is listed for this step.
Step 6: dTDP <=> dTTP. ATP + dTDP <=> ADP + dTTP (R02093, EC 2.7.4.6). Catalysed by nucleoside-diphosphate kinase: F0358_03060.

[Reaction sequence 52 (genes listed for only part of it)]
Step 1: Oxaloacetate + Propanoyl-CoA <=> 2-Methylcitrate. Reaction R00931. No gene is listed for this step.
Step 2: 2-Methylcitrate <=> 2-Methyl-trans-aconitate. Reaction R11263. No gene is listed for this step.
Step 3: 2-Methyl-trans-aconitate <=> (Z)-But-2-ene-1,2,3-tricarboxylate. Reaction R11264. No gene is listed for this step.
Step 4: (Z)-But-2-ene-1,2,3-tricarboxylate <=> (2S,3R)-3-Hydroxybutane-1,2,3-tricarboxylate. (2S,3R)-3-Hydroxybutane-1,2,3-tricarboxylate <=> (Z)-But-2-ene-1,2,3-tricarboxylate + H2O (R04425, EC 4.2.1.99). Catalysed by aconitate hydratase 2 / 2-methylisocitrate dehydratase: F0358_03580; aconitate hydratase A / 2-methylisocitrate dehydratase: F0358_03575.
Step 5: (2S,3R)-3-Hydroxybutane-1,2,3-tricarboxylate <=> Succinate. (2S,3R)-3-Hydroxybutane-1,2,3-tricarboxylate <=> Pyruvate + Succinate (R00409, EC 4.1.3.30). Catalysed by isocitrate/methylisocitrate lyase: aceA.
Step 6: Succinate <=> Fumarate. Reaction R02164 (F0358_16150, F0358_16145, F0358_16155), as in step 8 of reaction sequence 2.
Step 7: Fumarate <=> (S)-Malate. Reaction R01082 (fumC), as in step 9 of reaction sequence 2.
Step 8: (S)-Malate <=> Oxaloacetate. Reaction R00361 (mqo), as in step 10 of reaction sequence 2.

[Reaction sequence 53 (genes listed for only part of it)]
Step 1: D-Fructose 6-phosphate <=> D-Glucosamine 6-phosphate. L-Glutamine + D-Fructose 6-phosphate <=> L-Glutamate + D-Glucosamine 6-phosphate (R00768, EC 2.6.1.16). Catalysed by glutamine---fructose-6-phosphate transaminase (isomerizing): glmS (F0358_04300).
Step 2: D-Glucosamine 6-phosphate <=> alpha-D-Glucosamine 1-phosphate. Reaction R02060. No gene is listed for this step.
Step 3: alpha-D-Glucosamine 1-phosphate <=> N-Acetyl-alpha-D-glucosamine 1-phosphate. Reaction R05332. No gene is listed for this step.
Step 4: N-Acetyl-alpha-D-glucosamine 1-phosphate <=> UDP-N-acetyl-alpha-D-glucosamine. Reaction R00416. No gene is listed for this step.
Step 5: UDP-N-acetyl-alpha-D-glucosamine <=> UDP-N-acetyl-3-(1-carboxyvinyl)-D-glucosamine. Phosphoenolpyruvate + UDP-N-acetyl-alpha-D-glucosamine <=> UDP-N-acetyl-3-(1-carboxyvinyl)-D-glucosamine + Orthophosphate (R00660, EC 2.5.1.7). Catalysed by UDP-N-acetylglucosamine 1-carboxyvinyltransferase: murA (F0358_11090).
Step 6: UDP-N-acetyl-3-(1-carboxyvinyl)-D-glucosamine <=> UDP-N-acetylmuramate. UDP-N-acetylmuramate + NAD+ <=> UDP-N-acetyl-3-(1-carboxyvinyl)-D-glucosamine + NADH + H+ (R03191, EC 1.3.1.98). Catalysed by UDP-N-acetylmuramate dehydrogenase: murB (F0358_10965). Alternatively: UDP-N-acetylmuramate + NADP+ <=> UDP-N-acetyl-3-(1-carboxyvinyl)-D-glucosamine + NADPH + H+ (R03192, EC 1.3.1.98). Catalysed by UDP-N-acetylmuramate dehydrogenase: murB.

[Reaction sequence 54 (genes listed for only part of it)]
Step 1: Ammonia <=> L-Glutamine. ATP + L-Glutamate + Ammonia <=> ADP + Orthophosphate + L-Glutamine (R00253, EC 6.3.1.2). Catalysed by glutamine synthetase: F0358_07735.
Step 2: L-Glutamine <=> Carbamoyl phosphate. 2 ATP + L-Glutamine + HCO3- + H2O <=> 2 ADP + Orthophosphate + L-Glutamate + Carbamoyl phosphate (R00575, EC 6.3.5.5). Catalysed by carbamoyl-phosphate synthase large subunit: carB (F0358_01475); carbamoyl-phosphate synthase small subunit: carA (F0358_01480).
Step 3: Carbamoyl phosphate <=> L-Citrulline. Reaction R01398. No gene is listed for this step.
Step 4: L-Citrulline <=> N-(L-Arginino)succinate. Reaction R01954 (argG), as in step 7 of reaction sequence 46.
Step 5: N-(L-Arginino)succinate <=> L-Arginine. Reaction R01086 (argH), as in step 8 of reaction sequence 46.
Step 6: L-Arginine <=> CO2 + Ammonia. Reaction R13308. No gene is listed for this step.

[Reaction sequence 55]
Step 1: Chorismate <=> Prephenate (R01715, EC 5.4.99.5). Catalysed by chorismate mutase: F0358_05465.
Step 2: Prephenate <=> Phenylpyruvate. Prephenate <=> Phenylpyruvate + H2O + CO2 (R01373, EC 4.2.1.51). Catalysed by prephenate dehydratase: F0358_05480.
Step 3: Phenylpyruvate <=> L-Phenylalanine. L-Phenylalanine + 2-Oxoglutarate <=> Phenylpyruvate + L-Glutamate (R00694, EC 2.6.1.1, 2.6.1.9). Catalysed by aspartate aminotransferase: F0358_07000, F0358_10960; histidinol-phosphate aminotransferase: hisC.

[Reaction sequence 56]
Step 1: Chorismate <=> Prephenate. Reaction R01715 (F0358_05465), as in step 1 of reaction sequence 55.
Step 2: Prephenate <=> 3-(4-Hydroxyphenyl)pyruvate. Prephenate + NAD+ <=> 3-(4-Hydroxyphenyl)pyruvate + CO2 + NADH + H+ (R01728, EC 1.3.1.12). Catalysed by prephenate dehydrogenase: F0358_05470.
Step 3: 3-(4-Hydroxyphenyl)pyruvate <=> L-Tyrosine. L-Tyrosine + 2-Oxoglutarate <=> 3-(4-Hydroxyphenyl)pyruvate + L-Glutamate (R00734, EC 2.6.1.1, 2.6.1.9). Catalysed by aspartate aminotransferase: F0358_07000, F0358_10960; histidinol-phosphate aminotransferase: hisC.

[Reaction sequence 57 (genes listed for only part of it)]
Step 1: Tetrahydrofolate <=> 5,10-Methylenetetrahydrofolate. 5,10-Methylenetetrahydrofolate + Glycine + H2O <=> Tetrahydrofolate + L-Serine (R00945, EC 2.1.2.1). Catalysed by glycine hydroxymethyltransferase: F0358_06730.
Step 2: 5,10-Methylenetetrahydrofolate <=> 5,10-Methenyltetrahydrofolate. 5,10-Methylenetetrahydrofolate + NADP+ <=> 5,10-Methenyltetrahydrofolate + NADPH (R01220, EC 1.5.1.5). Catalysed by methylenetetrahydrofolate dehydrogenase (NADP+) / methenyltetrahydrofolate cyclohydrolase: F0358_03985.
Step 3: 5,10-Methenyltetrahydrofolate <=> 10-Formyltetrahydrofolate. 5,10-Methenyltetrahydrofolate + H2O <=> 10-Formyltetrahydrofolate + H+ (R01655, EC 3.5.4.9). Catalysed by methylenetetrahydrofolate dehydrogenase (NADP+) / methenyltetrahydrofolate cyclohydrolase: F0358_03985.
Step 4: 10-Formyltetrahydrofolate <=> Tetrahydrofolate. Reaction R00943. No gene is listed for this step.

[Reaction sequence 58]
Step 1: Phosphoenolpyruvate <=> Oxaloacetate. Orthophosphate + Oxaloacetate <=> H2O + Phosphoenolpyruvate + CO2 (R00345, EC 4.1.1.31). Catalysed by phosphoenolpyruvate carboxylase: F0358_04960.
Step 2: Oxaloacetate <=> L-Aspartate. L-Aspartate + 2-Oxoglutarate <=> Oxaloacetate + L-Glutamate (R00355, EC 2.6.1.1). Catalysed by aspartate aminotransferase: F0358_07000, F0358_10960.
Step 3: L-Aspartate <=> Oxaloacetate. Reaction R00355 (F0358_07000, F0358_10960), as in step 2 of reaction sequence 58.
Step 4: Oxaloacetate <=> Phosphoenolpyruvate. Reaction R00341 (pckA), as in step 1 of reaction sequence 8.

[Reaction sequence 59 (genes listed for only part of it)]
Step 1: Pyruvate <=> (R)-2-Methylmalate. Reaction R07399. No gene is listed for this step.
Step 2: (R)-2-Methylmalate <=> 2-Methylmaleate. (R)-2-Methylmalate <=> 2-Methylmaleate + H2O (R03896, EC 4.2.1.35). Catalysed by 3-isopropylmalate/(R)-2-methylmalate dehydratase large subunit: leuC; 3-isopropylmalate/(R)-2-methylmalate dehydratase small subunit: leuD.
Step 3: 2-Methylmaleate <=> D-erythro-3-Methylmalate. 2-Methylmaleate + H2O <=> D-erythro-3-Methylmalate (R03898, EC 4.2.1.35). Catalysed by 3-isopropylmalate/(R)-2-methylmalate dehydratase large subunit: leuC; 3-isopropylmalate/(R)-2-methylmalate dehydratase small subunit: leuD.
Step 4: D-erythro-3-Methylmalate <=> 2-Oxobutanoate. 2-Oxobutanoate + CO2 + NADH + H+ <=> D-erythro-3-Methylmalate + NAD+ (R00994, EC 1.1.1.85). Catalysed by 3-isopropylmalate dehydrogenase: leuB.

[Reaction sequence 60 (genes listed for only part of it)]
Step 1: Glycine + NAD+ <=> ADP-5-ethyl-4-methylthiazole-2-carboxylate. Reaction R12026. No gene is listed for this step.
Step 2: ADP-5-ethyl-4-methylthiazole-2-carboxylate <=> 2-(2-Carboxy-4-methylthiazol-5-yl)ethyl phosphate. Reaction R10711. No gene is listed for this step.
Step 3: New starting compound: Aminoimidazole ribotide <=> 4-Amino-2-methyl-5-(phosphooxymethyl)pyrimidine. Reaction R03472. No gene is listed for this step.
Step 4: 4-Amino-2-methyl-5-(phosphooxymethyl)pyrimidine <=> 4-Amino-5-hydroxymethyl-2-methylpyrimidine diphosphate. Reaction R04509 (thiD), as in step 3 of reaction sequence 28.
Step 5: 4-Amino-5-hydroxymethyl-2-methylpyrimidine diphosphate + 2-(2-Carboxy-4-methylthiazol-5-yl)ethyl phosphate <=> Thiamin monophosphate. 4-Amino-5-hydroxymethyl-2-methylpyrimidine diphosphate + 2-(2-Carboxy-4-methylthiazol-5-yl)ethyl phosphate <=> Thiamin monophosphate + Diphosphate + CO2 (R10712, EC 2.5.1.3). Catalysed by thiamine-phosphate pyrophosphorylase: thiE.
Step 6: Thiamin monophosphate <=> Thiamin diphosphate. ATP + Thiamin monophosphate <=> ADP + Thiamin diphosphate (R00617, EC 2.7.4.16). Catalysed by thiamine-monophosphate kinase: thiL (F0358_03645).

[Reaction sequence 61 (genes listed for only part of it)]
Step 1: UDP-N-acetyl-alpha-D-glucosamine <=> UDP-N-acetyl-2-amino-2-deoxy-D-glucuronate. Reaction R00421 (F0358_04220), as in step 1 of reaction sequence 29.
Step 2: UDP-N-acetyl-2-amino-2-deoxy-D-glucuronate <=> UDP-2-acetamido-2-deoxy-alpha-D-ribo-hex-3-uluronate. UDP-N-acetyl-2-amino-2-deoxy-D-glucuronate + NAD+ <=> UDP-2-acetamido-2-deoxy-alpha-D-ribo-hex-3-uluronate + NADH + H+ (R10140, EC 1.1.1.335). Catalysed by UDP-N-acetyl-2-amino-2-deoxyglucuronate dehydrogenase: F0358_05705.
Step 3: UDP-2-acetamido-2-deoxy-alpha-D-ribo-hex-3-uluronate <=> UDP-2-acetamido-3-amino-2,3-dideoxy-alpha-D-glucuronate. UDP-2-acetamido-2-deoxy-alpha-D-ribo-hex-3-uluronate + L-Glutamate <=> UDP-2-acetamido-3-amino-2,3-dideoxy-alpha-D-glucuronate + 2-Oxoglutarate (R10141, EC 2.6.1.98). Catalysed by UDP-2-acetamido-2-deoxy-ribo-hexuluronate aminotransferase: F0358_08120.
Step 4: UDP-2-acetamido-3-amino-2,3-dideoxy-alpha-D-glucuronate <=> UDP-2,3-diacetamido-2,3-dideoxy-alpha-D-glucuronate. Reaction R10100. No gene is listed for this step.
Step 5: UDP-2,3-diacetamido-2,3-dideoxy-alpha-D-glucuronate <=> UDP-2,3-diacetamido-2,3-dideoxy-alpha-D-mannuronate. Reaction R09600. No gene is listed for this step.

[Reaction sequence 62 (genes listed for only part of it)]
Step 1: 1,6-Anhydro-N-acetyl-beta-muramate <=> N-Acetylmuramic acid 6-phosphate. ATP + 1,6-Anhydro-N-acetyl-beta-muramate + H2O <=> ADP + N-Acetylmuramic acid 6-phosphate (R12755, EC 2.7.1.170). Catalysed by anhydro-N-acetylmuramic acid kinase: F0358_06735.
Step 2: N-Acetylmuramic acid 6-phosphate <=> N-Acetylmuramate. Reaction R11785. No gene is listed for this step.
Step 3: N-Acetylmuramate <=> N-Acetylmuramic acid alpha-1-phosphate. N-Acetylmuramate + ATP <=> N-Acetylmuramic acid alpha-1-phosphate + ADP (R11024, EC 2.7.1.221). Catalysed by N-acetylmuramate 1-kinase: F0358_09415.
Step 4: N-Acetylmuramic acid alpha-1-phosphate <=> UDP-N-acetylmuramate. N-Acetylmuramic acid alpha-1-phosphate + UTP <=> UDP-N-acetylmuramate + Diphosphate (R11025, EC 2.7.7.99). Catalysed by N-acetyl-alpha-D-muramate 1-phosphate uridylyltransferase: F0358_09405.

[Reaction sequence 63 (genes listed for only part of it)]
Step 1: 3-Phospho-D-glycerate <=> 3-Phosphonooxypyruvate. 3-Phospho-D-glycerate + NAD+ <=> 3-Phosphonooxypyruvate + NADH + H+ (R01513, EC 1.1.1.95). Catalysed by D-3-phosphoglycerate dehydrogenase / 2-oxoglutarate reductase: F0358_00570, F0358_04510.
Step 2: 3-Phosphonooxypyruvate <=> O-Phospho-L-serine. O-Phospho-L-serine + 2-Oxoglutarate <=> 3-Phosphonooxypyruvate + L-Glutamate (R04173, EC 2.6.1.52). Catalysed by phosphoserine aminotransferase: serC (F0358_00575).
Step 3: O-Phospho-L-serine <=> L-Serine. Reaction R00582. No gene is listed for this step.

[Reaction sequence 64 (genes listed for only part of it)]
Step 1: Propanoyl-CoA <=> (S)-Methylmalonyl-CoA. Reaction R01859. No gene is listed for this step.
Step 2: (S)-Methylmalonyl-CoA <=> (R)-Methylmalonyl-CoA. (R)-Methylmalonyl-CoA <=> (S)-Methylmalonyl-CoA (R02765, EC 5.1.99.1). Catalysed by methylmalonyl-CoA/ethylmalonyl-CoA epimerase: mce (F0358_00445).
Step 3: (R)-Methylmalonyl-CoA <=> Succinyl-CoA (R00833, EC 5.4.99.2). Catalysed by methylmalonyl-CoA mutase: scpA (F0358_03770), F0358_16215.

[Reaction sequence 65 (genes listed for only part of it)]
Step 1: GMP <=> Guanosine. GMP + H2O <=> Guanosine + Orthophosphate (R01227, EC 3.1.3.5). Catalysed by 5'-nucleotidase: F0358_11695; 5'/3'-nucleotidase: surE (F0358_07835).
Step 2: Guanosine <=> Guanine. Guanosine + Orthophosphate <=> Guanine + alpha-D-Ribose 1-phosphate (R02147, EC 2.4.2.1). Catalysed by purine-nucleoside phosphorylase: F0358_11390.
Step 3: Guanine <=> Xanthine. Reaction R01676. No gene is listed for this step.
Step 4: Xanthine <=> Urate. Reaction R02103 or R02107. No gene is listed for this step.

[Reaction sequence 66 (genes listed for only part of it)]
Step 1: Lycopene <=> gamma-Carotene. Reaction R05341. No gene is listed for this step.
Step 2: gamma-Carotene <=> beta-Carotene. Reaction R03824. No gene is listed for this step.
Step 3: beta-Carotene => beta-Cryptoxanthin. beta-Carotene + 2 Reduced ferredoxin + H+ + Oxygen <=> beta-Cryptoxanthin + 2 Oxidized ferredoxin + H2O (R07558, EC 1.14.15.24). Catalysed by beta-carotene 3-hydroxylase: F0358_14025.
Step 4: beta-Cryptoxanthin => Zeaxanthin. beta-Cryptoxanthin + 2 Reduced ferredoxin + H+ + Oxygen <=> Zeaxanthin + 2 Oxidized ferredoxin + H2O (R07559, EC 1.14.15.24). Catalysed by beta-carotene 3-hydroxylase: F0358_14025.

[Further reactions]
  (S)-3-Hydroxyhexadecanoyl-CoA <=> 3-Oxopalmitoyl-CoA. (S)-3-Hydroxyhexadecanoyl-CoA + NAD+ <=> 3-Oxopalmitoyl-CoA + NADH + H+ (R04737, EC 1.1.1.35). Catalysed by 3-hydroxyacyl-CoA dehydrogenase: F0358_01185.
  3-Oxopalmitoyl-CoA <=> Tetradecanoyl-CoA + Acetyl-CoA. Tetradecanoyl-CoA + Acetyl-CoA <=> CoA + 3-Oxopalmitoyl-CoA (R03991, EC 2.3.1.16). Catalysed by acetyl-CoA acyltransferase: F0358_01175.
  (S)-3-Hydroxytetradecanoyl-CoA <=> 3-Oxotetradecanoyl-CoA. (S)-3-Hydroxytetradecanoyl-CoA + NAD+ <=> 3-Oxotetradecanoyl-CoA + NADH (R04739, EC 1.1.1.35). Catalysed by 3-hydroxyacyl-CoA dehydrogenase: F0358_01185.
  3-Oxotetradecanoyl-CoA <=> Lauroyl-CoA + Acetyl-CoA. Lauroyl-CoA + Acetyl-CoA <=> CoA + 3-Oxotetradecanoyl-CoA (R03858, EC 2.3.1.16). Catalysed by acetyl-CoA acyltransferase: F0358_01175.
  (S)-3-Hydroxydodecanoyl-CoA <=> 3-Oxododecanoyl-CoA. (S)-3-Hydroxydodecanoyl-CoA + NAD+ <=> 3-Oxododecanoyl-CoA + NADH + H+ (R04741, EC 1.1.1.35). Catalysed by 3-hydroxyacyl-CoA dehydrogenase: F0358_01185.
  3-Oxododecanoyl-CoA <=> Decanoyl-CoA + Acetyl-CoA. Decanoyl-CoA + Acetyl-CoA <=> CoA + 3-Oxododecanoyl-CoA (R04742, EC 2.3.1.16). Catalysed by acetyl-CoA acyltransferase: F0358_01175.
  (S)-Hydroxydecanoyl-CoA <=> 3-Oxodecanoyl-CoA. (S)-Hydroxydecanoyl-CoA + NAD+ <=> 3-Oxodecanoyl-CoA + NADH + H+ (R04743, EC 1.1.1.35). Catalysed by 3-hydroxyacyl-CoA dehydrogenase: F0358_01185.
  3-Oxodecanoyl-CoA <=> Octanoyl-CoA + Acetyl-CoA. Octanoyl-CoA + Acetyl-CoA <=> CoA + 3-Oxodecanoyl-CoA (R03778, EC 2.3.1.16). Catalysed by acetyl-CoA acyltransferase: F0358_01175.
  (S)-3-Hydroxyoctanoyl-CoA <=> 3-Oxooctanoyl-CoA. (S)-3-Hydroxyoctanoyl-CoA + NAD+ <=> 3-Oxooctanoyl-CoA + NADH + H+ (R04745, EC 1.1.1.35). Catalysed by 3-hydroxyacyl-CoA dehydrogenase: F0358_01185.
  3-Oxooctanoyl-CoA <=> Hexanoyl-CoA + Acetyl-CoA. Hexanoyl-CoA + Acetyl-CoA <=> CoA + 3-Oxooctanoyl-CoA (R04747, EC 2.3.1.16). Catalysed by acetyl-CoA acyltransferase: F0358_01175.
  (S)-Hydroxyhexanoyl-CoA <=> 3-Oxohexanoyl-CoA. (S)-Hydroxyhexanoyl-CoA + NAD+ <=> 3-Oxohexanoyl-CoA + NADH + H+ (R04748, EC 1.1.1.35). Catalysed by 3-hydroxyacyl-CoA dehydrogenase: F0358_01185.
  3-Oxohexanoyl-CoA <=> Butanoyl-CoA + Acetyl-CoA. Acetyl-CoA + Butanoyl-CoA <=> CoA + 3-Oxohexanoyl-CoA (R01177, EC 2.3.1.16, 2.3.1.9). Catalysed by acetyl-CoA C-acetyltransferase: F0358_16930; acetyl-CoA acyltransferase: F0358_01175.
  Crotonoyl-CoA <=> (S)-3-Hydroxybutanoyl-CoA. (S)-3-Hydroxybutanoyl-CoA <=> Crotonoyl-CoA + H2O (R03026, EC 4.2.1.150). Catalysed by short-chain-enoyl-CoA hydratase: F0358_05990.
  (S)-3-Hydroxybutanoyl-CoA <=> Acetoacetyl-CoA. (S)-3-Hydroxybutanoyl-CoA + NAD+ <=> Acetoacetyl-CoA + NADH + H+ (R01975, EC 1.1.1.35). Catalysed by 3-hydroxyacyl-CoA dehydrogenase: F0358_01185.
  3-Oxopropanoate <=> 3-Hydroxypropanoate. 3-Hydroxypropanoate + NADP+ <=> 3-Oxopropanoate + NADPH + H+ (R09289, EC 1.1.1.-). Catalysed by 3-hydroxy acid dehydrogenase / malonic semialdehyde reductase: F0358_01265.
  3-Oxo-OPC8-CoA <=> OPC6-CoA. OPC6-CoA + Acetyl-CoA <=> CoA + 3-Oxo-OPC8-CoA (R07891, EC 2.3.1.16). Catalysed by acetyl-CoA acyltransferase: F0358_01175.
  3-Oxo-OPC6-CoA <=> OPC4-CoA. OPC4-CoA + Acetyl-CoA <=> CoA + 3-Oxo-OPC6-CoA (R07895, EC 2.3.1.16). Catalysed by acetyl-CoA acyltransferase: F0358_01175.
  3-Oxo-OPC4-CoA <=> (+)-7-Isojasmonic acid CoA. (+)-7-Isojasmonic acid CoA + Acetyl-CoA <=> CoA + 3-Oxo-OPC4-CoA (R07899, EC 2.3.1.16). Catalysed by acetyl-CoA acyltransferase: F0358_01175.
  (2S)-Ethylmalonyl-CoA <=> (2R)-Ethylmalonyl-CoA (R09979, EC 5.1.99.1). Catalysed by methylmalonyl-CoA/ethylmalonyl-CoA epimerase: mce.
  D-Erythrose 4-phosphate + Glycerone phosphate <=> Sedoheptulose 1,7-bisphosphate. Sedoheptulose 1,7-bisphosphate <=> Glycerone phosphate + D-Erythrose 4-phosphate (R01829, EC 4.1.2.13). Catalysed by fructose-bisphosphate aldolase, class II: fbaA.
  5'-Methylthioadenosine <=> 5-Methylthio-D-ribose. 5'-Methylthioadenosine + H2O <=> Adenine + 5-Methylthio-D-ribose (R01401, EC 3.2.2.9). Catalysed by adenosylhomocysteine nucleosidase: F0358_09060.
  5-Oxopentanoate <=> Glutarate. 5-Oxopentanoate + NAD+ + H2O <=> Glutarate + NADH + H+ (R02401, EC 1.2.1.20). Catalysed by succinate-semialdehyde dehydrogenase / glutarate-semialdehyde dehydrogenase: F0358_16945.
  Glutaryl-CoA <=> Crotonoyl-CoA. Glutaryl-CoA + Electron-transferring flavoprotein <=> Crotonoyl-CoA + Reduced electron-transferring flavoprotein + CO2 (R02488, EC 1.3.8.6). Catalysed by glutaryl-CoA dehydrogenase: F0358_09430, F0358_11785.
  L-2-Aminoadipate 6-semialdehyde <=> L-2-Aminoadipate (R13037). Catalysed by L-aminoadipate-semialdehyde dehydrogenase: F0358_11790.
  Hydroxypyruvate <=> D-Glycerate. D-Glycerate + NAD+ <=> Hydroxypyruvate + NADH + H+ (R01388, EC 1.1.1.81). Catalysed by glyoxylate/hydroxypyruvate reductase: F0358_10425.
  alpha-D-Glucose 6-phosphate <=> beta-D-Glucose 6-phosphate (R02739, EC 5.3.1.9). Catalysed by glucose-6-phosphate isomerase: F0358_04020.
  Hydroxypyruvate <=> D-Glycerate. D-Glycerate + NADP+ <=> Hydroxypyruvate + NADPH + H+ (R01392, EC 1.1.1.79, 1.1.1.81). Catalysed by glyoxylate/hydroxypyruvate reductase: F0358_10425.
  Uridine <=> alpha-D-Ribose 1-phosphate. Uridine + Orthophosphate <=> Uracil + alpha-D-Ribose 1-phosphate (R01876, EC 2.4.2.3). Catalysed by uridine phosphorylase: F0358_12625.

The pathway described above: Metabolic pathways - Empedobacter brevis
KEGG pathway ebv01100
